One subsystem of SRR9205580.asm1 (Gibbons-Lab/2021_microbiome_course_data), a genome-scale metabolic model of an organism or community that the file does not name: 4 reactions and 3 genes.
The model file names no subsystems; reactions are grouped by the subsystem or pathway that their identifiers have in BiGG, VMH, KEGG or MetaCyc, so a group may be only a fragment of its pathway.

1. Adenylate kinase (d form)
   DAMP + DATP <-> 2 DADP  (cytosol)
   Genes: k141_39_46

2. Adenylate kinase
   CMP + CTP <-> 2 CDP  (cytosol)
   Genes: k141_39_46

3. Adenylate kinase
   CTP + DCMP <-> CDP + DCDP  (cytosol)
   Genes: k141_39_46

4. Sulfate adenylyltransferase, EC 2.7.7.4
   ATP + H+ + Sulfate -> Adenosine 5'-phosphosulfate + Diphosphate  (cytosol)
   Genes: k141_25_77 and k141_25_78

Subsystem: Nucleotides